AGORA2 Salmonella enterica subsp enterica serovar Heidelberg str B182: Transport, periplasmatic (part 2 of 2)
Organism: Salmonella enterica subsp enterica serovar Heidelberg str B182
442 reactions.

- glycine betaine [extracellular space] ⇌ glycine betaine [periplasm]. glycine betaine diffusion extracellular to periplasm, no gene assigned.
- ATP [cytosol] + glycine betaine [periplasm] + H2O [cytosol] → ADP [cytosol] + glycine betaine [cytosol] + H+ [cytosol] + phosphate [cytosol]. Glycine betaine transport via ABC system, periplasmatic, no gene assigned.
- Glycerol 3-phosphate [extracellular space] ⇌ Glycerol 3-phosphate [periplasm]. Glycerol 3-phosphate diffusion extracellular to periplasm, no gene assigned.
- ATP [cytosol] + Glycerol 3-phosphate [periplasm] + H2O [cytosol] → ADP [cytosol] + Glycerol 3-phosphate [cytosol] + H+ [cytosol] + phosphate [cytosol]. sn-Glycerol 3-phosphate transport via ABC system, periplasmatic (EC 3.6.3.20), no gene assigned.
- Glycerol 3-phosphate [periplasm] + H+ [periplasm] → Glycerol 3-phosphate [cytosol] + H+ [cytosol]. glycerol-3-phosphate transport in via proton symport irreversible, periplasmatic, no gene assigned.
- Gly-Cys [extracellular space] ⇌ Gly-Cys [periplasm]. Gly-Cys diffusion extracellular to periplasm, no gene assigned.
- ATP [cytosol] + Gly-Cys [periplasm] + H2O [cytosol] → ADP [cytosol] + Gly-Cys [cytosol] + H+ [cytosol] + phosphate [cytosol]. Gly-Cys ABC transporter, periplasmatic, no gene assigned.
- Glycerol [extracellular space] ⇌ Glycerol [periplasm]. Glycerol diffusion extracellular to periplasm, no gene assigned.
- Glycerol [cytosol] ⇌ Glycerol [periplasm]. Glycerol Transport via Channel, periplasmatic, no gene assigned.
- Glycyl-L-glutamine [extracellular space] ⇌ Glycyl-L-glutamine [periplasm]. Glycyl-L-glutamine diffusion extracellular to periplasm, no gene assigned.
- ATP [cytosol] + Glycyl-L-glutamine [periplasm] + H2O [cytosol] → ADP [cytosol] + Glycyl-L-glutamine [cytosol] + H+ [cytosol] + phosphate [cytosol]. Glycyl-L-glutamine transport via ABC system, periplasmatic, no gene assigned.
- Glycyl-L-glutamate [extracellular space] ⇌ Glycyl-L-glutamate [periplasm]. Glycyl-L-glutamate diffusion extracellular to periplasm, no gene assigned.
- ATP [cytosol] + Glycyl-L-glutamate [periplasm] + H2O [cytosol] → ADP [cytosol] + Glycyl-L-glutamate [cytosol] + H+ [cytosol] + phosphate [cytosol]. Glycyl-L-glutamate transport via ABC system, periplasmatic, no gene assigned.
- Glycylleucine [extracellular space] ⇌ Glycylleucine [periplasm]. Glycylleucine diffusion extracellular to periplasm, no gene assigned.
- Glycylleucine [periplasm] + H+ [periplasm] → Glycylleucine [cytosol] + H+ [cytosol]. Transport of Glycylleucine by the Apical Pept1 Amino Acid Transporters, periplasmatic, no gene assigned.
- Glycyl-L-methionine [extracellular space] ⇌ Glycyl-L-methionine [periplasm]. Glycyl-L-methionine diffusion extracellular to periplasm, no gene assigned.
- ATP [cytosol] + Glycyl-L-methionine [periplasm] + H2O [cytosol] → ADP [cytosol] + Glycyl-L-methionine [cytosol] + H+ [cytosol] + phosphate [cytosol]. Glycyl-L-methionine transport via ABC system, periplasmatic, no gene assigned.
- Glycylphenylalanine [extracellular space] ⇌ Glycylphenylalanine [periplasm]. Glycylphenylalanine diffusion extracellular to periplasm, no gene assigned.
- ATP [cytosol] + Glycylphenylalanine [periplasm] + H2O [cytosol] → ADP [cytosol] + Glycylphenylalanine [cytosol] + H+ [cytosol] + phosphate [cytosol]. Glycyl-L-phenylalanine transport via ABC system, periplasmatic, no gene assigned.
- Glycylproline [extracellular space] ⇌ Glycylproline [periplasm]. Glycylproline diffusion extracellular to periplasm, no gene assigned.
- ATP [cytosol] + Glycylproline [periplasm] + H2O [cytosol] → ADP [cytosol] + Glycylproline [cytosol] + H+ [cytosol] + phosphate [cytosol]. Glycyl-L-proline transport via ABC system, periplasmatic, no gene assigned.
- Glycyl-L-tyrosine [extracellular space] ⇌ Glycyl-L-tyrosine [periplasm]. Glycyl-L-tyrosine diffusion extracellular to periplasm, no gene assigned.
- ATP [cytosol] + Glycyl-L-tyrosine [periplasm] + H2O [cytosol] → ADP [cytosol] + Glycyl-L-tyrosine [cytosol] + H+ [cytosol] + phosphate [cytosol]. Glycyl-L-tyrosine transport via ABC system, periplasmatic, no gene assigned.
- Glycine [extracellular space] ⇌ Glycine [periplasm]. Glycine diffusion extracellular to periplasm, no gene assigned.
- Glycine [periplasm] + H+ [periplasm] ⇌ Glycine [cytosol] + H+ [cytosol]. Glycine Reversible Transport via Proton Symport, periplasmatic, no gene assigned.
- Guanosine [extracellular space] ⇌ Guanosine [periplasm]. Guanosine diffusion extracellular to periplasm, no gene assigned.
- Guanosine [periplasm] + H+ [periplasm] ⇌ Guanosine [cytosol] + H+ [cytosol]. Guanosine Transport in via Proton Symport Reversible, periplasmatic, no gene assigned.
- H2O [extracellular space] ⇌ H2O [periplasm]. Water diffusion extracellular to periplasm, no gene assigned.
- H2O [periplasm] ⇌ H2O [cytosol]. H2O Transport via Diffusion, periplasmatic, no gene assigned.
- Hydrogen sulfide [extracellular space] ⇌ Hydrogen sulfide [periplasm]. Hydrogen sulfide diffusion extracellular to periplasm, no gene assigned.
- Hydrogen sulfide [periplasm] ⇌ Hydrogen sulfide [cytosol]. h2s transport (diffusion), periplasmatic, no gene assigned.
- Hexadecanoate (n-C16:0) [extracellular space] ⇌ Hexadecanoate (n-C16:0) [periplasm]. Hexadecanoate (n-C16:0) diffusion extracellular to periplasm, no gene assigned.
- H+ [periplasm] + Hexadecanoate (n-C16:0) [periplasm] → H+ [cytosol] + Hexadecanoate (n-C16:0) [cytosol]. Hexadecanoate transport via proton symport, periplasmatic, no gene assigned.
- ATP [cytosol] + H2O [cytosol] + Hg2+ [cytosol] → ADP [cytosol] + H+ [cytosol] + Hg2+ [periplasm] + phosphate [cytosol]. Mercury (Hg+2) ABC transporter, periplasmatic, no gene assigned.
- Hg2+ [extracellular space] ⇌ Hg2+ [periplasm]. Hg2+ diffusion extracellular to periplasm, no gene assigned.
- L-histidine [extracellular space] ⇌ L-histidine [periplasm]. L-histidine diffusion extracellular to periplasm, no gene assigned.
- L-histidine [cytosol] ⇌ L-histidine [periplasm]. Transport of L-Histidine by Y+ Transporter, periplasmatic, no gene assigned.
- ATP [cytosol] + H2O [cytosol] + L-histidine [periplasm] → ADP [cytosol] + H+ [cytosol] + L-histidine [cytosol] + phosphate [cytosol]. L-histidine transport via ABC system, periplasmatic (EC 3.6.3.21), no gene assigned.
- H+ [periplasm] + L-histidine [periplasm] → H+ [cytosol] + L-histidine [cytosol]. L histidine transport in via proton symport, periplasmatic, no gene assigned.
- Hypoxanthine [extracellular space] ⇌ Hypoxanthine [periplasm]. Hypoxanthine diffusion extracellular to periplasm, no gene assigned.
- Hypoxanthine [periplasm] → Hypoxanthine [cytosol]. Hypoxanthine transport irreversible, periplasmatic, no gene assigned.
- H+ [extracellular space] ⇌ H+ [periplasm]. proton diffusion extracellular to periplasm, no gene assigned.
- L-Idonate [extracellular space] ⇌ L-Idonate [periplasm]. L-Idonate diffusion extracellular to periplasm, no gene assigned.
- H+ [periplasm] + L-Idonate [periplasm] ⇌ H+ [cytosol] + L-Idonate [cytosol]. L-idonate transport via proton symport, reversible, periplasmatic (EC 3.6.3), no gene assigned.
- L-isoleucine [extracellular space] ⇌ L-isoleucine [periplasm]. L-isoleucine diffusion extracellular to periplasm, no gene assigned.
- ATP [cytosol] + H2O [cytosol] + L-isoleucine [periplasm] → ADP [cytosol] + H+ [cytosol] + L-isoleucine [cytosol] + phosphate [cytosol]. L-isoleucine transport via ABC system, periplasmatic, no gene assigned.
- H+ [periplasm] + L-isoleucine [periplasm] ⇌ H+ [cytosol] + L-isoleucine [cytosol]. L-isoleucine reversible transport via proton symport, periplasmatic, no gene assigned.
- Inosine [extracellular space] ⇌ Inosine [periplasm]. Inosine diffusion extracellular to periplasm, no gene assigned.
- H+ [periplasm] + Inosine [periplasm] ⇌ H+ [cytosol] + Inosine [cytosol]. Inosine Transport in via Proton Symport, Reversible, periplasmatic, no gene assigned.
- Isoniazid [extracellular space] ⇌ Isoniazid [periplasm]. Isoniazid diffusion extracellular to periplasm, no gene assigned.
- Isoniazid [periplasm] ⇌ Isoniazid [cytosol]. Isoniazid permease, periplasmatic, no gene assigned.
- potassium [extracellular space] ⇌ potassium [periplasm]. potassium diffusion extracellular to periplasm, no gene assigned.
- potassium [periplasm] ⇌ potassium [cytosol]. potassium transport via uniport reversible (facilitated diffusion), periplasmatic, no gene assigned.
- H+ [periplasm] + potassium [cytosol] → H+ [cytosol] + potassium [periplasm]. potassium proton antiporter irreversible, periplasmatic, no gene assigned.
- D-lactate [extracellular space] ⇌ D-lactate [periplasm]. D-lactate diffusion extracellular to periplasm, no gene assigned.
- H+ [periplasm] + D-lactate [periplasm] ⇌ H+ [cytosol] + D-lactate [cytosol]. D-Lactate Transport via Proton Symport, periplasmatic, no gene assigned.
- L-lactate [extracellular space] ⇌ L-lactate [periplasm]. L-lactate diffusion extracellular to periplasm, no gene assigned.
- H+ [periplasm] + L-lactate [periplasm] ⇌ H+ [cytosol] + L-lactate [cytosol]. L-Lactate Reversible Transport via Proton Symport, periplasmatic, no gene assigned.
- L-leucine [extracellular space] ⇌ L-leucine [periplasm]. L-leucine diffusion extracellular to periplasm, no gene assigned.
- ATP [cytosol] + H2O [cytosol] + L-leucine [periplasm] → ADP [cytosol] + H+ [cytosol] + L-leucine [cytosol] + phosphate [cytosol]. L-leucine transport via ABC system, periplasmatic, no gene assigned.
- H+ [periplasm] + L-leucine [periplasm] ⇌ H+ [cytosol] + L-leucine [cytosol]. L-leucine reversible transport via proton symport, periplasmatic, no gene assigned.
- Glycodeoxycholic Acid [extracellular space] ⇌ Glycodeoxycholic Acid [periplasm]. Glycodeoxycholic Acid diffusion extracellular to periplasm, no gene assigned.
- Maltohexaose [extracellular space] ⇌ Maltohexaose [periplasm]. Maltohexaose diffusion extracellular to periplasm, no gene assigned.
- ATP [cytosol] + H2O [cytosol] + Maltohexaose [periplasm] → ADP [cytosol] + H+ [cytosol] + Maltohexaose [cytosol] + phosphate [cytosol]. maltohexaose transport via ABC system, periplasmatic, no gene assigned.
- maltotriose [extracellular space] ⇌ maltotriose [periplasm]. maltotriose diffusion extracellular to periplasm, no gene assigned.
- ATP [cytosol] + H2O [cytosol] + maltotriose [periplasm] → ADP [cytosol] + H+ [cytosol] + maltotriose [cytosol] + phosphate [cytosol]. Maltotriose transport via ABC system, periplasmatic (EC 3.6.3), no gene assigned.
- Maltose [extracellular space] ⇌ Maltose [periplasm]. Maltose diffusion extracellular to periplasm, no gene assigned.
- ATP [cytosol] + H2O [cytosol] + Maltose [periplasm] → ADP [cytosol] + H+ [cytosol] + Maltose [cytosol] + phosphate [cytosol]. maltose transport via ABC system, periplasmatic (EC 3.6.3.19), no gene assigned.
- Maltose [periplasm] + Phosphoenolpyruvate [cytosol] → Maltose 6-phosphate [cytosol] + Pyruvate [cytosol]. maltose transport via PEP:Pyr PTS, periplasmatic, no gene assigned.
- L-malate [extracellular space] ⇌ L-malate [periplasm]. (S)-malate(2-) diffusion extracellular to periplasm, no gene assigned.
- L-malate [periplasm] + Sodium [periplasm] ⇌ L-malate [cytosol] + Sodium [cytosol]. na1[c]/malate symporter, periplasmatic, no gene assigned.
- H+ [periplasm] + L-malate [periplasm] ⇌ H+ [cytosol] + L-malate [cytosol]. L-malate reversible transport via proton symport, periplasmatic, no gene assigned.
- 2 H+ [periplasm] + L-malate [periplasm] → 2 H+ [cytosol] + L-malate [cytosol]. Malate transport via proton symport (2 H), periplasmatic, no gene assigned.
- D-Mannose 6-phosphate [extracellular space] ⇌ D-Mannose 6-phosphate [periplasm]. D-Mannose 6-phosphate diffusion extracellular to periplasm, no gene assigned.
- D-Mannose 6-phosphate [periplasm] + 2 phosphate [cytosol] → D-Mannose 6-phosphate [cytosol] + 2 phosphate [periplasm]. Mannose-6-phosphate transport via phosphate antiport, periplasmatic, no gene assigned.
- mannotriose (beta-1,4) [extracellular space] ⇌ mannotriose (beta-1,4) [periplasm]. mannotriose (beta-1,4) diffusion extracellular to periplasm, no gene assigned.
- ATP [cytosol] + H2O [cytosol] + mannotriose (beta-1,4) [periplasm] → ADP [cytosol] + H+ [cytosol] + mannotriose (beta-1,4) [cytosol] + phosphate [cytosol]. mannotriose transport via ABC transporter, periplasmatic, no gene assigned.
- D-Mannose [extracellular space] ⇌ D-Mannose [periplasm]. D-Mannose diffusion extracellular to periplasm, no gene assigned.
- ATP [cytosol] + H2O [cytosol] + D-Mannose [periplasm] → ADP [cytosol] + H+ [cytosol] + D-Mannose [cytosol] + phosphate [cytosol]. mannose transport via ABC transporter, periplasmatic, no gene assigned.
- D-Mannose [periplasm] + Phosphoenolpyruvate [cytosol] → D-Mannose 6-phosphate [cytosol] + Pyruvate [cytosol]. D-mannose transport via PEP:Pyr PTS, periplasmatic, no gene assigned.
- Melibiose [extracellular space] ⇌ Melibiose [periplasm]. Melibiose diffusion extracellular to periplasm, no gene assigned.
- ATP [cytosol] + H2O [cytosol] + Melibiose [periplasm] → ADP [cytosol] + H+ [cytosol] + Melibiose [cytosol] + phosphate [cytosol]. melibiose transport via ABC system (import), periplasmatic, no gene assigned.
- H+ [periplasm] + Melibiose [periplasm] ⇌ H+ [cytosol] + Melibiose [cytosol]. Melibiose transport in via symport, reversible, periplasmatic, no gene assigned.
- methanol [extracellular space] ⇌ methanol [periplasm]. methanol diffusion extracellular to periplasm, no gene assigned.
- methanol [periplasm] ⇌ methanol [cytosol]. Methanol Diffusion, periplasmatic, no gene assigned.
- L-methionyl-L-alanine [extracellular space] ⇌ L-methionyl-L-alanine [periplasm]. L-methionyl-L-alanine diffusion extracellular to periplasm, no gene assigned.
- ATP [cytosol] + H2O [cytosol] + L-methionyl-L-alanine [periplasm] → ADP [cytosol] + H+ [cytosol] + L-methionyl-L-alanine [cytosol] + phosphate [cytosol]. L-methionyl-L-alanine transport via ABC system, periplasmatic, no gene assigned.
- L-methionine-R-sulfoxide [extracellular space] ⇌ L-methionine-R-sulfoxide [periplasm]. L-methionine-R-sulfoxide diffusion extracellular to periplasm, no gene assigned.
- ATP [cytosol] + H2O [cytosol] + L-methionine-R-sulfoxide [periplasm] → ADP [cytosol] + H+ [cytosol] + L-methionine-R-sulfoxide [cytosol] + phosphate [cytosol]. L-methionine R-oxide transport via ABC system, periplasmatic, no gene assigned.
- L-Methionine Sulfoxide [extracellular space] ⇌ L-Methionine Sulfoxide [periplasm]. L-Methionine Sulfoxide diffusion extracellular to periplasm, no gene assigned.
- ATP [cytosol] + H2O [cytosol] + L-Methionine Sulfoxide [periplasm] → ADP [cytosol] + H+ [cytosol] + L-Methionine Sulfoxide [cytosol] + phosphate [cytosol]. L-methionine S-oxide transport via ABC system, periplasmatic, no gene assigned.
- D-Methionine [extracellular space] ⇌ D-Methionine [periplasm]. D-Methionine diffusion extracellular to periplasm, no gene assigned.
- ATP [cytosol] + H2O [cytosol] + D-Methionine [periplasm] → ADP [cytosol] + H+ [cytosol] + D-Methionine [cytosol] + phosphate [cytosol]. D-methionine transport via ABC system, periplasmatic, no gene assigned.
- L-methionine [extracellular space] ⇌ L-methionine [periplasm]. L-methionine diffusion extracellular to periplasm, no gene assigned.
- ATP [cytosol] + H2O [cytosol] + L-methionine [periplasm] → ADP [cytosol] + H+ [cytosol] + L-methionine [cytosol] + phosphate [cytosol]. L-methionine transport via ABC system, periplasmatic, no gene assigned.
- magnesium [extracellular space] ⇌ magnesium [periplasm]. magnesium diffusion extracellular to periplasm, no gene assigned.
- ATP [cytosol] + H2O [cytosol] + magnesium [periplasm] → ADP [cytosol] + H+ [cytosol] + magnesium [cytosol] + phosphate [cytosol]. magnesium transport via ABC system, periplasmatic, no gene assigned.
- magnesium [cytosol] ⇌ magnesium [periplasm]. magnesium transport in/out via permease (no H+), periplasmatic, no gene assigned.
- Menaquinone 8 [cytosol] ⇌ Menaquinone 8 [periplasm]. Menaquinone Secretion/ Uptake (Menaquinone 8), periplasmatic, no gene assigned.
- Menaquinone 8 [extracellular space] ⇌ Menaquinone 8 [periplasm]. Menaquinone 8 diffusion extracellular to periplasm, no gene assigned.
- Mn2+ [extracellular space] ⇌ Mn2+ [periplasm]. Mn2+ diffusion extracellular to periplasm, no gene assigned.
- ATP [cytosol] + H2O [cytosol] + Mn2+ [periplasm] → ADP [cytosol] + H+ [cytosol] + Mn2+ [cytosol] + phosphate [cytosol]. manganese transport via ABC system, periplasmatic, no gene assigned.
- H+ [periplasm] + Mn2+ [periplasm] → H+ [cytosol] + Mn2+ [cytosol]. manganese transport in via proton symport, periplasmatic, no gene assigned.
- D-Mannitol [extracellular space] ⇌ D-Mannitol [periplasm]. D-Mannitol diffusion extracellular to periplasm, no gene assigned.
- D-Mannitol [periplasm] + Phosphoenolpyruvate [cytosol] → D-Mannitol 1-phosphate [cytosol] + Pyruvate [cytosol]. mannitol transport via PEP:Pyr PTS, periplasmatic, no gene assigned.
- Sodium [extracellular space] ⇌ Sodium [periplasm]. Sodium diffusion extracellular to periplasm, no gene assigned.
- H+ [periplasm] + Sodium [cytosol] → H+ [cytosol] + Sodium [periplasm]. sodium transport out via proton antiport, periplasmatic, no gene assigned.
- Nitrosochloramphenicol [extracellular space] ⇌ Nitrosochloramphenicol [periplasm]. Nitrosochloramphenicol diffusion extracellular to periplasm, no gene assigned.
- Ammonium [periplasm] ⇌ Ammonium [cytosol]. Transport of Ammonium ion, periplasmatic, no gene assigned.
- Ammonium [extracellular space] ⇌ Ammonium [periplasm]. Ammonium diffusion extracellular to periplasm, no gene assigned.
- nickel [extracellular space] ⇌ nickel [periplasm]. nickel diffusion extracellular to periplasm, no gene assigned.
- ATP [cytosol] + H2O [cytosol] + nickel [periplasm] → ADP [cytosol] + H+ [cytosol] + nickel [cytosol] + phosphate [cytosol]. nickel transport via ABC system, periplasmatic, no gene assigned.
- NMN [extracellular space] ⇌ NMN [periplasm]. NMN diffusion extracellular to periplasm, no gene assigned.
- NMN [periplasm] → NMN [cytosol]. NMN permease, periplasmatic, no gene assigned.
- Nitrite [extracellular space] ⇌ Nitrite [periplasm]. Nitrite diffusion extracellular to periplasm, no gene assigned.
- H+ [periplasm] + Nitrite [periplasm] → H+ [cytosol] + Nitrite [cytosol]. nitrite transport in via proton symport, irreversible, periplasmatic, no gene assigned.
- Nitrite [cytosol] + Nitrate [periplasm] → Nitrite [periplasm] + Nitrate [cytosol]. nitrate transport in via nitrite antiport, periplasmatic, no gene assigned.
- Nitrate [extracellular space] ⇌ Nitrate [periplasm]. Nitrate diffusion extracellular to periplasm, no gene assigned.
- H+ [periplasm] + Nitrate [periplasm] → H+ [cytosol] + Nitrate [cytosol]. nitrate transport in via proton symport, periplasmatic, no gene assigned.
- Nitrazepam, Benzalin, Neozepam [extracellular space] ⇌ Nitrazepam, Benzalin, Neozepam [periplasm]. Nitrazepam, Benzalin, Neozepam diffusion extracellular to periplasm, no gene assigned.
- O2 [periplasm] → O2 [cytosol]. O2 transport in via diffusion, periplasmatic, no gene assigned.
- O2 [extracellular space] ⇌ O2 [periplasm]. O2 diffusion extracellular to periplasm, no gene assigned.
- Oxaloacetate [extracellular space] ⇌ Oxaloacetate [periplasm]. Oxaloacetate diffusion extracellular to periplasm (EC 5.3.2.2), no gene assigned.
- H+ [periplasm] + Oxaloacetate [periplasm] ⇌ H+ [cytosol] + Oxaloacetate [cytosol]. Oxaloacetate transport in via proton symport reversible, periplasmatic, no gene assigned.
- octadecanoate (n-C18:0) [extracellular space] ⇌ octadecanoate (n-C18:0) [periplasm]. octadecanoate (n-C18:0) diffusion extracellular to periplasm, no gene assigned.
- H+ [periplasm] + octadecanoate (n-C18:0) [periplasm] → H+ [cytosol] + octadecanoate (n-C18:0) [cytosol]. Octadecanoate transport via proton symport, periplasmatic, no gene assigned.
- oxalate(2-) [cytosol] → oxalate(2-) [periplasm]. Oxalate secretion by diffusion, periplasmatic, no gene assigned.
- oxalate(2-) [extracellular space] ⇌ oxalate(2-) [periplasm]. oxalate(2-) diffusion extracellular to periplasm, no gene assigned.
- Lead [extracellular space] ⇌ Lead [periplasm]. Lead diffusion extracellular to periplasm, no gene assigned.
- ATP [cytosol] + H2O [cytosol] + Lead [cytosol] → ADP [cytosol] + H+ [cytosol] + Lead [periplasm] + phosphate [cytosol]. Lead (Pb+2) ABC transporter, periplasmatic, no gene assigned.
- p-Cresol [extracellular space] ⇌ p-Cresol [periplasm]. p-Cresol diffusion extracellular to periplasm, no gene assigned.
- H+ [periplasm] + p-Cresol [periplasm] ⇌ H+ [cytosol] + p-Cresol [cytosol]. p-cresol transport via proton symport, periplasmatic, no gene assigned.
- Protoheme [extracellular space] ⇌ Protoheme [periplasm]. Protoheme diffusion extracellular to periplasm, no gene assigned.
- ATP [cytosol] + H2O [cytosol] + Protoheme [periplasm] → ADP [cytosol] + H+ [cytosol] + Protoheme [cytosol] + phosphate [cytosol]. Heme transport via ABC system, periplasmatic, no gene assigned.
- L-phenylalanine [extracellular space] ⇌ L-phenylalanine [periplasm]. L-phenylalanine diffusion extracellular to periplasm, no gene assigned.
- H+ [periplasm] + L-phenylalanine [periplasm] → H+ [cytosol] + L-phenylalanine [cytosol]. L-phenylalanine transport via proton symport, periplasmatic, no gene assigned.
- L-phenylalanine [periplasm] ⇌ L-phenylalanine [cytosol]. Transport of L-Phenylalanine  via Diffusion, periplasmatic, no gene assigned.
- Pimelate [extracellular space] ⇌ Pimelate [periplasm]. Pimelate diffusion extracellular to periplasm, no gene assigned.
- Pimelate [periplasm] ⇌ Pimelate [cytosol]. pimelate transport via diffusion, reversible, periplasmatic, no gene assigned.
- ATP [cytosol] + H2O [cytosol] + phosphate [periplasm] → ADP [cytosol] + H+ [cytosol] + 2 phosphate [cytosol]. phosphate transport via ABC system, periplasmatic, no gene assigned.
- H+ [periplasm] + phosphate [periplasm] → H+ [cytosol] + phosphate [cytosol]. PIt6b irreversible, periplasmatic, no gene assigned.
- 3 Sodium [periplasm] + phosphate [periplasm] → 3 Sodium [cytosol] + phosphate [cytosol]. PIt7ir, periplasmatic, no gene assigned.
- phosphate [extracellular space] ⇌ phosphate [periplasm]. hydrogenphosphate diffusion extracellular to periplasm, no gene assigned.
- (R)-Pantothenate [extracellular space] ⇌ (R)-Pantothenate [periplasm]. (R)-Pantothenate diffusion extracellular to periplasm, no gene assigned.
- Sodium [periplasm] + (R)-Pantothenate [periplasm] → Sodium [cytosol] + (R)-Pantothenate [cytosol]. Pantothenate sodium symporter, periplasmatic, no gene assigned.
- H+ [cytosol] + Propionate [cytosol] ⇌ H+ [periplasm] + Propionate [periplasm]. Propionate transport via proton symport reversible, periplasmatic, no gene assigned.
- Propionate [extracellular space] ⇌ Propionate [periplasm]. propionate diffusion extracellular to periplasm, no gene assigned.
- Diphosphate [cytosol] → Diphosphate [periplasm]. Diphosphate exporter, periplasmatic, no gene assigned.
- Diphosphate [extracellular space] ⇌ Diphosphate [periplasm]. Diphosphate diffusion extracellular to periplasm, no gene assigned.
- Phenylpropanoate [extracellular space] ⇌ Phenylpropanoate [periplasm]. Phenylpropanoate diffusion extracellular to periplasm, no gene assigned.
- H+ [periplasm] + Phenylpropanoate [periplasm] ⇌ H+ [cytosol] + Phenylpropanoate [cytosol]. 3-phenylpropionate transport via proton symport, reversible, periplasmatic, no gene assigned.
- L-proline [extracellular space] ⇌ L-proline [periplasm]. L-proline diffusion extracellular to periplasm, no gene assigned.
- L-proline [periplasm] ⇌ L-proline [cytosol]. Transport of Proline via Pat4, periplasmatic, no gene assigned.
- ATP [cytosol] + H2O [cytosol] + L-proline [periplasm] → ADP [cytosol] + H+ [cytosol] + phosphate [cytosol] + L-proline [cytosol]. L-proline transport via ABC system, periplasmatic, no gene assigned.
- H+ [periplasm] + L-proline [periplasm] → H+ [cytosol] + L-proline [cytosol]. L proline transport in via proton symport, periplasmatic, no gene assigned.
- Sodium [periplasm] + L-proline [periplasm] → Sodium [cytosol] + L-proline [cytosol]. Na+/Proline-L Symporter, periplasmatic, no gene assigned.
- Putrescine [extracellular space] ⇌ Putrescine [periplasm]. Putrescine diffusion extracellular to periplasm, no gene assigned.
- ATP [cytosol] + H2O [cytosol] + Putrescine [periplasm] → ADP [cytosol] + H+ [cytosol] + phosphate [cytosol] + Putrescine [cytosol]. Putrescine-ABC transport, periplasmatic (EC 3.6.3.31), no gene assigned.
- H+ [periplasm] + Putrescine [periplasm] → H+ [cytosol] + Putrescine [cytosol]. putrescine transport in via proton symport, periplasmatic, no gene assigned.
- Pyruvate [extracellular space] ⇌ Pyruvate [periplasm]. pyruvate diffusion extracellular to periplasm, no gene assigned.
- D-ribose [extracellular space] ⇌ D-ribose [periplasm]. D-ribose diffusion extracellular to periplasm, no gene assigned.
- ATP [cytosol] + H2O [cytosol] + D-ribose [periplasm] → ADP [cytosol] + H+ [cytosol] + phosphate [cytosol] + D-ribose [cytosol]. D-ribose transport via ABC system, periplasmatic (EC 3.6.3.17), no gene assigned.
- ATP [cytosol] + H2O [cytosol] + D-ribose [cytosol] → ADP [cytosol] + H+ [cytosol] + phosphate [cytosol] + D-ribose [periplasm]. D-ribose transport out via ABC system, periplasmatic, no gene assigned.
- L-Rhamnose [extracellular space] ⇌ L-Rhamnose [periplasm]. L-Rhamnose diffusion extracellular to periplasm, no gene assigned.
- H+ [periplasm] + L-Rhamnose [periplasm] ⇌ H+ [cytosol] + L-Rhamnose [cytosol]. L-rhamnose transport via proton symport, periplasmatic, no gene assigned.
- Salicin [extracellular space] ⇌ Salicin [periplasm]. Salicin diffusion extracellular to periplasm, no gene assigned.
- Phosphoenolpyruvate [cytosol] + Salicin [periplasm] → Pyruvate [cytosol] + Salicin 6-phosphate [cytosol]. salicin transport via PEP:Pyr PTS, periplasmatic, no gene assigned.
- D-glucitol [extracellular space] ⇌ D-glucitol [periplasm]. D-glucitol diffusion extracellular to periplasm, no gene assigned.
- Phosphoenolpyruvate [cytosol] + D-glucitol [periplasm] → Pyruvate [cytosol] + D-Sorbitol 6-phosphate [cytosol]. D sorbitol transport via PEPPyr PTS, periplasmatic, no gene assigned.
- H+ [periplasm] + D-glucitol [periplasm] ⇌ H+ [cytosol] + D-glucitol [cytosol]. D sorbitol transport in via proton symport, periplasmatic, no gene assigned.
- selenite [extracellular space] ⇌ selenite [periplasm]. selenite diffusion extracellular to periplasm, no gene assigned.
- selenate [extracellular space] ⇌ selenate [periplasm]. selenate diffusion extracellular to periplasm, no gene assigned.
- D-serine [extracellular space] ⇌ D-serine [periplasm]. D-serine diffusion extracellular to periplasm, no gene assigned.
- H+ [periplasm] + D-serine [periplasm] ⇌ H+ [cytosol] + D-serine [cytosol]. d_Serine transport via proton symport, periplasmatic, no gene assigned.
- L-serine [extracellular space] ⇌ L-serine [periplasm]. L-serine diffusion extracellular to periplasm, no gene assigned.
- H+ [periplasm] + L-serine [periplasm] → H+ [cytosol] + L-serine [cytosol]. Major Facilitator (Mfs) Tcdb:2.A.18.8.1, periplasmatic, no gene assigned.
- L-serine [periplasm] ⇌ L-serine [cytosol]. Major Facilitator (Mfs) Tcdb:2.A.1.44.1, periplasmatic, no gene assigned.
- Siroheme [extracellular space] ⇌ Siroheme [periplasm]. Siroheme diffusion extracellular to periplasm, no gene assigned.
- ATP [cytosol] + H2O [cytosol] + Siroheme [periplasm] → ADP [cytosol] + H+ [cytosol] + phosphate [cytosol] + Siroheme [cytosol]. Siroheme transport via ABC system, periplasmatic, no gene assigned.
- sulfate [extracellular space] ⇌ sulfate [periplasm]. sulfate diffusion extracellular to periplasm, no gene assigned.
- ATP [cytosol] + H2O [cytosol] + sulfate [periplasm] → ADP [cytosol] + H+ [cytosol] + phosphate [cytosol] + sulfate [cytosol]. sulfate transport via ABC system, periplasmatic (EC 3.6.3.25), no gene assigned.
- Spermidine [extracellular space] ⇌ Spermidine [periplasm]. Spermidine diffusion extracellular to periplasm, no gene assigned.
- ATP [cytosol] + H2O [cytosol] + Spermidine [periplasm] → ADP [cytosol] + H+ [cytosol] + phosphate [cytosol] + Spermidine [cytosol]. spermidine transport via ABC system, periplasmatic (EC 3.6.3.31), no gene assigned.
- Spermidine [cytosol] → Spermidine [periplasm]. spermidine excretion (cytosol to extracellular), periplasmatic, no gene assigned.
- Sucrose [extracellular space] ⇌ Sucrose [periplasm]. Sucrose diffusion extracellular to periplasm, no gene assigned.
- Phosphoenolpyruvate [cytosol] + Sucrose [periplasm] → Pyruvate [cytosol] + Sucrose 6-phosphate [cytosol]. sucrose transport via PEP:Pyr PTS, periplasmatic, no gene assigned.
- Taurine [extracellular space] ⇌ Taurine [periplasm]. Taurine diffusion extracellular to periplasm, no gene assigned.
- taurocholate [extracellular space] ⇌ taurocholate [periplasm]. Taurocholate diffusion extracellular to periplasm, no gene assigned.
- taurochenodeoxycholate [extracellular space] ⇌ taurochenodeoxycholate [periplasm]. taurochenodeoxycholate diffusion extracellular to periplasm, no gene assigned.
- Taurodeoxycholic acid [extracellular space] ⇌ Taurodeoxycholic acid [periplasm]. Taurodeoxycholic acid diffusion extracellular to periplasm, no gene assigned.
- Thiamin [extracellular space] ⇌ Thiamin [periplasm]. Thiamin diffusion extracellular to periplasm, no gene assigned.
- ATP [cytosol] + H2O [cytosol] + Thiamin [periplasm] → ADP [cytosol] + H+ [cytosol] + phosphate [cytosol] + Thiamin [cytosol]. thiamine transport via ABC system, periplasmatic, no gene assigned.
- L-threonine [extracellular space] ⇌ L-threonine [periplasm]. L-threonine diffusion extracellular to periplasm, no gene assigned.
- H+ [periplasm] + L-threonine [periplasm] ⇌ H+ [cytosol] + L-threonine [cytosol]. L-threonine reversible transport via proton symport, periplasmatic, no gene assigned.
- Thymidine [extracellular space] ⇌ Thymidine [periplasm]. Thymidine diffusion extracellular to periplasm, no gene assigned.
- H+ [periplasm] + Thymidine [periplasm] ⇌ H+ [cytosol] + Thymidine [cytosol]. Thymidine Transport in via Proton Symport Reversible, periplasmatic, no gene assigned.
- Trimethylamine N-oxide [extracellular space] ⇌ Trimethylamine N-oxide [periplasm]. Trimethylamine N-oxide diffusion extracellular to periplasm, no gene assigned.
- trimethylamine [extracellular space] ⇌ trimethylamine [periplasm]. trimethylamine diffusion extracellular to periplasm, no gene assigned.
- Trehalose [extracellular space] ⇌ Trehalose [periplasm]. Trehalose diffusion extracellular to periplasm, no gene assigned.
- Phosphoenolpyruvate [cytosol] + Trehalose [periplasm] → Pyruvate [cytosol] + alpha,alpha-Trehalose 6-phosphate [cytosol]. trehalose transport via PEP:Pyr PTS, periplasmatic (EC 2.7.1.69), no gene assigned.
- L-tryptophan [extracellular space] ⇌ L-tryptophan [periplasm]. L-tryptophan diffusion extracellular to periplasm, no gene assigned.
- H+ [periplasm] + L-tryptophan [periplasm] ⇌ H+ [cytosol] + L-tryptophan [cytosol]. L-tryptophan reversible transport via proton symport, periplasmatic, no gene assigned.
- thiosulfate(2-) [extracellular space] ⇌ thiosulfate(2-) [periplasm]. thiosulfate(2-) diffusion extracellular to periplasm, no gene assigned.
- ATP [cytosol] + H2O [cytosol] + thiosulfate(2-) [periplasm] → ADP [cytosol] + H+ [cytosol] + phosphate [cytosol] + thiosulfate(2-) [cytosol]. thiosulfate transport via ABC system, periplasmatic (EC 3.6.3.25), no gene assigned.
- tetradecanoate (n-C14:0) [extracellular space] ⇌ tetradecanoate (n-C14:0) [periplasm]. tetradecanoate (n-C14:0) diffusion extracellular to periplasm, no gene assigned.
- H+ [periplasm] + tetradecanoate (n-C14:0) [periplasm] → H+ [cytosol] + tetradecanoate (n-C14:0) [cytosol]. Tetradecanoate transport via proton symport, periplasmatic, no gene assigned.
- L-tyrosine [extracellular space] ⇌ L-tyrosine [periplasm]. L-tyrosine diffusion extracellular to periplasm, no gene assigned.
- H+ [periplasm] + L-tyrosine [periplasm] ⇌ H+ [cytosol] + L-tyrosine [cytosol]. L-tyrosine reversible transport via proton symport, periplasmatic, no gene assigned.
- uracil [extracellular space] ⇌ uracil [periplasm]. uracil diffusion extracellular to periplasm, no gene assigned.
- H+ [periplasm] + uracil [periplasm] → H+ [cytosol] + uracil [cytosol]. uracil transport in via proton symport, periplasmatic, no gene assigned.
- Uridine [extracellular space] ⇌ Uridine [periplasm]. Uridine diffusion extracellular to periplasm, no gene assigned.
- H+ [periplasm] + Uridine [periplasm] ⇌ H+ [cytosol] + Uridine [cytosol]. Uridine Transport in via Proton Symport Reversible, periplasmatic, no gene assigned.
- L-valine [extracellular space] ⇌ L-valine [periplasm]. L-valine diffusion extracellular to periplasm, no gene assigned.
- ATP [cytosol] + H2O [cytosol] + L-valine [periplasm] → ADP [cytosol] + H+ [cytosol] + phosphate [cytosol] + L-valine [cytosol]. L-valine transport via ABC system, periplasmatic, no gene assigned.
- H+ [periplasm] + L-valine [periplasm] ⇌ H+ [cytosol] + L-valine [cytosol]. L-valine reversible transport via proton symport, periplasmatic, no gene assigned.
- Xanthine [extracellular space] ⇌ Xanthine [periplasm]. Xanthine diffusion extracellular to periplasm, no gene assigned.
- H+ [periplasm] + Xanthine [periplasm] → H+ [cytosol] + Xanthine [cytosol]. xanthine transport in via proton symport, periplasmatic, no gene assigned.
- xanthosine [extracellular space] ⇌ xanthosine [periplasm]. xanthosine diffusion extracellular to periplasm, no gene assigned.
- H+ [periplasm] + xanthosine [periplasm] ⇌ H+ [cytosol] + xanthosine [cytosol]. Xanthosine transport via proton symport (periplasm), periplasmatic, no gene assigned.
- aldehydo-D-xylose [extracellular space] ⇌ aldehydo-D-xylose [periplasm]. aldehydo-D-xylose diffusion extracellular to periplasm, no gene assigned.
- ATP [cytosol] + H2O [cytosol] + aldehydo-D-xylose [periplasm] → ADP [cytosol] + H+ [cytosol] + phosphate [cytosol] + aldehydo-D-xylose [cytosol]. D-xylose transport via ABC system, periplasmatic, no gene assigned.
- aldehydo-D-xylose [periplasm] ⇌ aldehydo-D-xylose [cytosol]. D-Xylose Reversible Transport, periplasmatic, no gene assigned.
- Zinc [extracellular space] ⇌ Zinc [periplasm]. Zinc diffusion extracellular to periplasm, no gene assigned.
- ATP [cytosol] + H2O [cytosol] + Zinc [periplasm] → ADP [cytosol] + H+ [cytosol] + phosphate [cytosol] + Zinc [cytosol]. zinc transport via ABC system, periplasmatic (EC 3.6.3.5), no gene assigned.